lane122s000521_bin.1.s (franciscozorrilla/soil_auxo): Starch and sucrose metabolism
Organism: an organism or community that the file does not name
3 reactions and 2 genes.
The model file names no subsystems; reactions are grouped by the subsystem or pathway that their identifiers have in BiGG, VMH, KEGG or MetaCyc, so a group may be only a fragment of its pathway.

- ATP + Cellobiose + H2O -> ADP + D-Glucose 6-phosphate + D-Glucose + H+ in the cytosol. Beta-glucoside kinase, encoded by NODE_20_length_79955_cov_114_242107_79.
- H2O + Maltose 6'-phosphate <-> D-Glucose 6-phosphate + D-Glucose in the cytosol. Maltose 6  phosphate glucosidase (EC 3.2.1.122), no gene assigned.
- H2O + Maltose -> 2 D-Glucose in the cytosol. Alpha glucosidase (EC 3.2.1.20), encoded by NODE_4_length_366559_cov_109_456336_1.

Genes: NODE_20_length_79955_cov_114_242107_79, NODE_4_length_366559_cov_109_456336_1